blankName (saracardoso/Metabolic_Models): Drug metabolism (part 1 of 4)
Organism: Homo sapiens
572 reactions and 55 genes.

1. uptake of 1-OH-midazolam-glucuronide into hepatocytes (MAR12336)
   1'-OH-midazolam-glucuronide [extracellular] -> 1'-OH-midazolam-glucuronide [cytosol]
   Evidence: PMID 17498391 Closed in the default model.

2. beta oxidation of 3-S-hydroxy-pravastatin-CoA to tatranor-CoA derivative in hepatocytes, mitochondria (MAR12371), EC 1.3.99.-, 4.2.1.17, 1.1.1.211, 2.3.1.16
   2 CoA + 2 FAD + 2 H2O + 2 NAD+ + 3'-S-hydroxy-pravastatin-CoA -> 2 acetyl-CoA + 2 FADH2 + 2 H+ + 2 NADH + O2 + 3'-S-hydroxy-pravastatin-tetranor-CoA  (mitochondria)
   Genes: ACADVL or HADHA or HADHB
   Evidence: PMID 1680649 Closed in the default model.

3. 3HPVSTETCOAitm (MAR12897)
   3'-S-hydroxy-pravastatin-tetranor-CoA [mitochondria] -> 3'-S-hydroxy-pravastatin-tetranor-CoA [cytosol] Closed in the default model.

4. 3HPVSTEThc (MAR12992)
   H2O + 3'-S-hydroxy-pravastatin-tetranor-CoA -> CoA + H+ + 3'-S-hydroxy-pravastatin-tetranor  (cytosol) Closed in the default model.

5. efflux of 3-S-hydroxy-pravastatin-tetranor into bile (MAR12373)
   ATP [cytosol] + H2O [cytosol] + 3'-S-hydroxy-pravastatin-tetranor [cytosol] -> ADP [cytosol] + H+ [cytosol] + Pi [cytosol] + 3'-S-hydroxy-pravastatin-tetranor [extracellular]
   Genes: ABCC2 or ABCB11 or ABCG2
   Evidence: PMID 16714062, 17177112 Closed in the default model.

6. exit of 3-S-hydroxy-pravastatin-tetranor into hepatic vein (MAR12374)
   3'-S-hydroxy-pravastatin-tetranor [cytosol] -> 3'-S-hydroxy-pravastatin-tetranor [extracellular]
   Evidence: PMID 1680649, 11192473, 9804052, 16714062, 18563955 Closed in the default model.

7. formation of 3-methoxy-acetaminophen in hepatocytes (MAR12386)
   SAM + 3-hydroxy-acetaminophen -> H+ + SAH + 3-methoxy-acetaminophen  (cytosol)
   Evidence: PMID 6705983, 3936286, 12418493 Closed in the default model.

8. sulphation of 3-methoxy-acetaminophen in hepatocytes (MAR12836)
   PAPS + SAH + 3-methoxy-acetaminophen -> PAP + SAM + sulphate-conjugate-3-methoxy-acetaminophen  (cytosol)
   Evidence: PMID 1026559, 11215692 Closed in the default model.

9. efflux of sulphate-conjugate-3-methoxy-acetaminophen into hepatic vein (MAR12837)
   ATP [cytosol] + H2O [cytosol] + sulphate-conjugate-3-methoxy-acetaminophen [cytosol] -> ADP [cytosol] + H+ [cytosol] + Pi [cytosol] + sulphate-conjugate-3-methoxy-acetaminophen [extracellular]
   Evidence: PMID 1026559, 11215692 Closed in the default model.

10. 3MEACMPitr (MAR12901)
   3-methoxy-acetaminophen [cytosol] -> 3-methoxy-acetaminophen [endoplasmic reticulum] Closed in the default model.

11. glucuronidation of 3-methoxy-acetaminophen in hepatocytes (MAR12728), EC 2.4.1.17
   SAH + UDP-glucuronate + 3-methoxy-acetaminophen -> SAM + UDP + glucuronide-conjugate of 3-methoxy-acetaminophen  (endoplasmic reticulum)
   Genes: UGT1A6 or UGT1A9 or UGT1A1
   Evidence: PMID 1026559, 11215692 Closed in the default model.

12. efflux of 3-OH-acetaminophen into hepatic vein (MAR12388)
   ATP [cytosol] + H2O [cytosol] + 3-hydroxy-acetaminophen [cytosol] -> ADP [cytosol] + H+ [cytosol] + Pi [cytosol] + 3-hydroxy-acetaminophen [extracellular]
   Evidence: PMID 1026559, 11215692 Closed in the default model.

13. oxidation of 3-alpha-iso-pravastatin to 5,6-epoxy-3-alpha-iso-pravastatin in hepatocytes (MAR12409), EC 1.14.13.-
   H+ + NADPH + O2 + 3-alpha-iso-pravastatin -> H2O + NADP+ + 5,6-epoxy-3-alpha-iso-pravastatin  (endoplasmic reticulum)
   Genes: CYP3A4
   Evidence: PMID 9929499, 1680649, 9804052, 11192474 Closed in the default model.

14. 56EPPVSitr (MAR12909)
   5,6-epoxy-3-alpha-iso-pravastatin [endoplasmic reticulum] -> 5,6-epoxy-3-alpha-iso-pravastatin [cytosol] Closed in the default model.

15. efflux of 5,6-epoxy-3-alpha-iso-pravastatin into bile (MAR12410)
   ATP [cytosol] + H2O [cytosol] + 5,6-epoxy-3-alpha-iso-pravastatin [cytosol] -> ADP [cytosol] + H+ [cytosol] + Pi [cytosol] + 5,6-epoxy-3-alpha-iso-pravastatin [extracellular]
   Genes: ABCC2 or ABCB11 or ABCG2
   Evidence: PMID 16714062, 17177112 Closed in the default model.

16. exit of 5,6-epoxy-3-alpha-iso-pravastatin into hepatic vein (MAR12411)
   5,6-epoxy-3-alpha-iso-pravastatin [cytosol] -> 5,6-epoxy-3-alpha-iso-pravastatin [extracellular]
   Evidence: PMID 1680649, 11192473, 9804052, 16714062, 18563955 Closed in the default model.

17. exit of 5-hydroxy-fluvastatin-glucuronide into hepatic vein for excretion in urine (MAR12413)
   5-hydroxy-fluvastatin-glucuronide [cytosol] -> 5-hydroxy-fluvastatin-glucuronide [extracellular]
   Evidence: PMID 8104114, 11368292 Closed in the default model.

18. conversion of 6-beta-carboxy simvastatin lactone to acid form (MAR12425), EC 3.1.1.2
   H2O + 6'-beta-carboxy-simvastatin-lactone form -> H+ + 6'-beta-carboxy-simvastatin-acid form  (cytosol)
   Genes: PON3
   Evidence: PMID 1976071, 9321523 Closed in the default model.

19. efflux of 6-beta-carboxy-simvastatin-acid form into bile (MAR12426)
   ATP [cytosol] + H2O [cytosol] + 6'-beta-carboxy-simvastatin-acid form [cytosol] -> ADP [cytosol] + H+ [cytosol] + Pi [cytosol] + 6'-beta-carboxy-simvastatin-acid form [extracellular] Closed in the default model.

20. uptake of 6-beta-hydroxy-lovastatin by hepatocytes (MAR12433)
   6'-beta-hydroxy-lovastatin lactone form [extracellular] -> 6'-beta-hydroxy-lovastatin lactone form [cytosol]
   Evidence: PMID 16714062, 19785645 Closed in the default model.

21. conversion of lactone form of 6-beta-hydroxy-lovastatin to acid form (MAR12432), EC 3.1.1.2
   H2O + 6'-beta-hydroxy-lovastatin lactone form -> H+ + 6'-beta-hydroxy-lovastatin-acid form  (cytosol)
   Genes: PON3
   Evidence: PMID 7905377 Closed in the default model.

22. acid catalyzed rearrangement of 6-beta-hydroxy-lovastatin-acid form (MAR12753)
   6'-beta-hydroxy-lovastatin-acid form -> 3'-hydroxy-iso-delta-4',5'-hydroxy acid form of lovastatin  (cytosol)
   Evidence: PMID 7905377 Closed in the default model.

23. release of 3-hydroxy-iso-delta-4,5-hydroxy acid form of lovastatin into bile (MAR12754)
   ATP [cytosol] + H2O [cytosol] + 3'-hydroxy-iso-delta-4',5'-hydroxy acid form of lovastatin [cytosol] -> ADP [cytosol] + H+ [cytosol] + Pi [cytosol] + 3'-hydroxy-iso-delta-4',5'-hydroxy acid form of lovastatin [extracellular]
   Genes: ABCB1 Closed in the default model.

24. conversion of 6-beta-hydroxy-methyl simvastatin lactone to acid form (MAR12434), EC 3.1.1.2
   H2O + 6'-beta-hydroxy-methyl-simvastatin-lactone form -> H+ + 6'-beta-hydroxy-methyl-simvastatin-acid form  (cytosol)
   Genes: PON3
   Evidence: PMID 1976071, 9321523 Closed in the default model.

25. efflux of 6-beta-hydroxy-methyl-simvastatin-acid into bile (MAR12435)
   ATP [cytosol] + H2O [cytosol] + 6'-beta-hydroxy-methyl-simvastatin-acid form [cytosol] -> ADP [cytosol] + H+ [cytosol] + Pi [cytosol] + 6'-beta-hydroxy-methyl-simvastatin-acid form [extracellular] Closed in the default model.

26. uptake of 6-exomethylene-lovastatin by hepatocytes (MAR12442)
   6'-exomethylene-lovastatin lactone form [extracellular] -> 6'-exomethylene-lovastatin lactone form [cytosol]
   Evidence: PMID 16714062, 19785645 Closed in the default model.

27. conversion of lactone form of 6-exomethylene-lovastatin to acid form (MAR12440), EC 3.1.1.2
   H2O + 6'-exomethylene-lovastatin lactone form -> H+ + 6'-exomethylene-lovastatin-acid form  (cytosol)
   Genes: PON3
   Evidence: PMID 9929499, 15772423, 1929403 Closed in the default model.

28. release of 6-exomethylene-lovastatin-acid form into bile (MAR12441)
   ATP [cytosol] + H2O [cytosol] + 6'-exomethylene-lovastatin-acid form [cytosol] -> ADP [cytosol] + H+ [cytosol] + Pi [cytosol] + 6'-exomethylene-lovastatin-acid form [extracellular]
   Genes: ABCB1 Closed in the default model.

29. exit of 6-hydroxy-fluvastatin-glucuronide into hepatic vein for excretion in urine (MAR12445)
   6-hydroxy-fluvastatin-glucuronide [cytosol] -> 6-hydroxy-fluvastatin-glucuronide [extracellular]
   Evidence: PMID 8104114, 11368292 Closed in the default model.

30. efflux of 6-hydroxy-fluvastatin into bile for excretion into faeces (MAR12447)
   ATP [cytosol] + H2O [cytosol] + 6-hydroxy-fluvastatin [cytosol] -> ADP [cytosol] + H+ [cytosol] + Pi [cytosol] + 6-hydroxy-fluvastatin [extracellular] Closed in the default model.

31. oxidation of 3-alpha-iso-pravastatin to 7-hydroxy-3-alpha-iso-pravastatin in hepatocytes (MAR12457), EC 1.14.13.-
   H+ + NADPH + O2 + 3-alpha-iso-pravastatin -> H2O + NADP+ + 7-hydroxy-3-alpha-iso-pravastatin  (endoplasmic reticulum)
   Genes: CYP3A4
   Evidence: PMID 9929499, 1680649, 9804052, 11192474 Closed in the default model.

32. 7HPVSitr (MAR12925)
   7-hydroxy-3-alpha-iso-pravastatin [endoplasmic reticulum] -> 7-hydroxy-3-alpha-iso-pravastatin [cytosol] Closed in the default model.

33. efflux of 7-hydroxy-3-alpha-iso-pravastatin into bile (MAR12458)
   ATP [cytosol] + H2O [cytosol] + 7-hydroxy-3-alpha-iso-pravastatin [cytosol] -> ADP [cytosol] + H+ [cytosol] + Pi [cytosol] + 7-hydroxy-3-alpha-iso-pravastatin [extracellular]
   Genes: ABCC2 or ABCB11 or ABCG2
   Evidence: PMID 16714062, 17177112 Closed in the default model.

34. exit of 7-hydroxy-3-alpha-iso-pravastatin into hepatic vein (MAR12459)
   7-hydroxy-3-alpha-iso-pravastatin [cytosol] -> 7-hydroxy-3-alpha-iso-pravastatin [extracellular]
   Evidence: PMID 1680649, 11192473, 9804052, 16714062, 18563955 Closed in the default model.

35. uptake of allopurinol by the enterocytes (MAR12460)
   H+ [extracellular] + allopurinol [extracellular] -> H+ [cytosol] + allopurinol [cytosol]
   Genes: SLC28A3
   Evidence: PMID 17655371 Closed in the default model.

36. oxidation of allopurinol to oxypurinol in hepatocytes (MAR12472), EC 1.17.3.2, 1.2.3.1
   H2O + O2 + allopurinol -> H2O2 + oxypurinol  (cytosol)
   Genes: AOX1 or XDH
   Evidence: PMID 17655371

37. conjugation of oxypurinol to oxypurinol-1-riboside (MAR12802)
   oxypurinol + udp-ribose -> H+ + UDP + oxypurinol-1-riboside  (cytosol)
   Evidence: PMID 17655371 Closed in the default model.

38. release of oxypurinol-1-riboside into hepatic vein (MAR12804)
   oxypurinol-1-riboside [cytosol] -> oxypurinol-1-riboside [extracellular]
   Evidence: PMID 17655371 Closed in the default model.

39. conjugation of oxypurinol to oxypurinol-7-riboside (MAR12803)
   oxypurinol + udp-ribose -> H+ + UDP + oxypurinol-7-riboside  (cytosol)
   Evidence: PMID 17655371 Closed in the default model.

40. release of oxypurinol-7-riboside into hepatic vein (MAR12805)
   oxypurinol-7-riboside [cytosol] -> oxypurinol-7-riboside [extracellular]
   Evidence: PMID 17655371 Closed in the default model.

41. uptake of oxypurinol by hepatocytes (MAR12806)
   oxypurinol [extracellular] <-> oxypurinol [cytosol]
   Genes: SLC22A7
   Evidence: PMID 17655371

42. release of oxypurinol into portal blood (MAR12807)
   H+ [cytosol] + oxypurinol [cytosol] -> H+ [extracellular] + oxypurinol [extracellular]
   Evidence: PMID 17655371 Closed in the default model.

43. uptake of allopurinol by the hepatocytes (MAR12473)
   allopurinol [extracellular] <-> allopurinol [cytosol]
   Genes: SLC22A7
   Evidence: PMID 17655371

44. uptake of allopurinol by the enterocytes (MAR12471)
   Na+ [extracellular] + allopurinol [extracellular] -> Na+ [cytosol] + allopurinol [cytosol]
   Genes: SLC28A2 or SLC28A1 or SLC28A3
   Evidence: PMID 14625347, 17722647 Closed in the default model.

45. efflux of AM1Ac-cyclosporine into hepatic vein (MAR12480)
   AM1Ac (cyclosporine) [cytosol] -> AM1Ac (cyclosporine) [extracellular]
   Evidence: PMID 1788988, 8361996, 8595701, 3276417 Closed in the default model.

46. efflux of AM1c-glucuronide into bile (MAR12496)
   ATP [cytosol] + H2O [cytosol] + AM1c-glucuronide (cyclosporine) [cytosol] -> ADP [cytosol] + H+ [cytosol] + Pi [cytosol] + AM1c-glucuronide (cyclosporine) [extracellular]
   Evidence: PMID 8361996, 8595701, 3276417, 1788988 Closed in the default model.

47. release of S-carboxy ibuprofen glucuronide into hepatic vein (MAR12526)
   S-carboxy ibuprofen glucuronide [cytosol] -> S-carboxy ibuprofen glucuronide [extracellular]
   Evidence: PMID 9515184 Closed in the default model.

48. de-lactonization of cerivastatin-M31 to cerivastatin-M23 in hepatocytes (MAR12561)
   H+ + H2O + SAH + cerivastatin-M31 -> SAM + cerivastatin-M23  (cytosol)
   Evidence: PMID 9172950, 11950779, 15801541 Closed in the default model.

49. efflux of cerivastatin-M23 into bile (MAR12545)
   ATP [cytosol] + H2O [cytosol] + cerivastatin-M23 [cytosol] -> ADP [cytosol] + H+ [cytosol] + Pi [cytosol] + cerivastatin-M23 [extracellular]
   Genes: ABCG2 Closed in the default model.

50. exit of cerivastatin-M23 into hepatic vein (MAR12546)
   cerivastatin-M23 [cytosol] -> cerivastatin-M23 [extracellular]
   Evidence: PMID 10976657 Closed in the default model.

51. exit of deoxy-fluvastatin-dinor into hepatic vein for excretion in urine (MAR12563)
   deoxy-fluvastatin-dinor [cytosol] -> deoxy-fluvastatin-dinor [extracellular]
   Evidence: PMID 8104114, 11368292 Closed in the default model.

52. efflux of N-desisopropyl-fluvastatin into bile for excretion into faeces (MAR12565)
   ATP [cytosol] + H2O [cytosol] + N-desisopropyl-fluvastatin [cytosol] -> ADP [cytosol] + H+ [cytosol] + Pi [cytosol] + N-desisopropyl-fluvastatin [extracellular] Closed in the default model.

53. efflux of 31-O-Desmethyl,19-Hydroxy,37, 39-Epoxy-tacrolimus into bile (MAR12573)
   ATP [cytosol] + H2O [cytosol] + 31-O-Desmethyl,19-Hydroxy,37, 39-Epoxy-tacrolimus [cytosol] -> ADP [cytosol] + H+ [cytosol] + Pi [cytosol] + 31-O-Desmethyl,19-Hydroxy,37, 39-Epoxy-tacrolimus [extracellular]
   Evidence: PMID 10348790, 17965516, 12190331, 7534100 Closed in the default model.

54. exit of 31-O-Desmethyl,19-Hydroxy,37, 39-Epoxy-tacrolimus into hepatic vein (MAR12574)
   31-O-Desmethyl,19-Hydroxy,37, 39-Epoxy-tacrolimus [cytosol] -> 31-O-Desmethyl,19-Hydroxy,37, 39-Epoxy-tacrolimus [extracellular]
   Evidence: PMID 10348790, 17965516, 12190331, 7534100 Closed in the default model.

55. exit of des-isopropyl-dihydro-fluvastatin-tetranor-glucuronide into hepatic vein for excretion in urine (MAR12722)
   des-isopropyl-dihydro-fluvastatin-tetranor-glucuronide [cytosol] -> des-isopropyl-dihydro-fluvastatin-tetranor-glucuronide [extracellular]
   Evidence: PMID 8104114, 11368292 Closed in the default model.

56. exit of des-isopropyl-dihydro-fluvastatin-tetranor into hepatic vein for excretion in urine (MAR12723)
   des-isopropyl-dihydro-fluvastatin-tetranor [cytosol] -> des-isopropyl-dihydro-fluvastatin-tetranor [extracellular]
   Evidence: PMID 8104114, 11368292 Closed in the default model.

57. efflux of glucuronide-conjugate of 3-methoxy-acetaminophen into hepatic vein (MAR12729)
   ATP [cytosol] + H2O [cytosol] + glucuronide-conjugate of 3-methoxy-acetaminophen [cytosol] -> ADP [cytosol] + H+ [cytosol] + Pi [cytosol] + glucuronide-conjugate of 3-methoxy-acetaminophen [extracellular]
   Evidence: PMID 1026559, 11215692 Closed in the default model.

58. efflux of glucuronide-thiomethyl-acetaminophen conjugate into hepatic vein (MAR12733)
   ATP [cytosol] + H2O [cytosol] + glucuronide-thiomethyl-acetaminophen conjugate [cytosol] -> ADP [cytosol] + H+ [cytosol] + Pi [cytosol] + glucuronide-thiomethyl-acetaminophen conjugate [extracellular]
   Evidence: PMID 1026559, 11215692 Closed in the default model.

59. uptake of ibuprofen-R into hepatocytes (MAR12742)
   urate [cytosol] + ibuprofen-R [extracellular] -> urate [extracellular] + ibuprofen-R [cytosol]
   Evidence: PMID 9918568, 21389119, 10462545, 18309312, 12883891 Closed in the default model.

60. thioesterification of ibuprofen_R in hepatocytes (MAR12737), EC 6.2.1.3
   ATP + CoA + ibuprofen-R -> AMP + PPi + ibuprofen-CoA-R form  (cytosol)
   Genes: ACSL1
   Evidence: PMID 10725307, 1859831, 8381432, 18988084 Closed in the default model.

61. chiral conversion of R to S form of iburpofen in hepatocytes (MAR12741), EC 5.1.99.4
   ibuprofen-CoA-R form -> ibuprofen-CoA-S form  (cytosol)
   Genes: AMACR
   Evidence: PMID 8381432, 19949916 Closed in the default model.

62. hydrolysis of ibuprofen-CoA in hepatocytes (MAR12744), EC 3.1.2.2, 3.1.2.27, 3.1.2.-
   H2O + ibuprofen-CoA-S form -> CoA + H+ + ibuprofen-S  (cytosol)
   Genes: ACOT8 or ACOT2 or ACOT11 or ACOT4
   Evidence: PMID 9299485 Closed in the default model.

63. biliary excretion of ibuprofen from hepatocytes (MAR12750)
   ATP [cytosol] + H2O [cytosol] + ibuprofen-S [cytosol] -> ADP [cytosol] + H+ [cytosol] + Pi [cytosol] + ibuprofen-S [extracellular]
   Evidence: PMID 20032540 Closed in the default model.

64. uptake of ibuprofen-S into hepatocytes (MAR12751)
   urate [cytosol] + ibuprofen-S [extracellular] -> urate [extracellular] + ibuprofen-S [cytosol]
   Evidence: PMID 9918568, 21389119, 10462545, 18309312, 12883891 Closed in the default model.

65. IBUP_Sitr (MAR12956)
   ibuprofen-S [cytosol] -> ibuprofen-S [endoplasmic reticulum] Closed in the default model.

66. glucuronidation of ibuprofen in hepatocytes (MAR12736), EC 2.4.1.17
   UDP-glucuronate + ibuprofen-S -> UDP + ibuprofen acyl glucuronide  (endoplasmic reticulum)
   Genes: UGT2B7 or UGT1A9 or UGT1A3
   Evidence: PMID 21862693, 11154740, 10836148, 20926620 Closed in the default model.

67. IBUPGLUCitr (MAR12957)
   ibuprofen acyl glucuronide [endoplasmic reticulum] -> ibuprofen acyl glucuronide [cytosol] Closed in the default model.

68. release of iboprofen acyl glucuronides into the portal blood (MAR12735)
   ATP [cytosol] + H2O [cytosol] + ibuprofen acyl glucuronide [cytosol] -> ADP [cytosol] + H+ [cytosol] + Pi [cytosol] + ibuprofen acyl glucuronide [extracellular]
   Evidence: PMID 19889793 Closed in the default model.

69. uptake of ibuprofen acyl glucuronide into hepatocytes (MAR12734)
   ibuprofen acyl glucuronide [extracellular] -> ibuprofen acyl glucuronide [cytosol] Closed in the default model.

70. oxidation of S-ibuprofen to 1-hydroxy ibuprofen (MAR12746), EC 1.14.13.-
   H+ + NADPH + O2 + ibuprofen-S -> H2O + NADP+ + 1-hydroxy S-ibuprofen  (endoplasmic reticulum)
   Genes: CYP2C9
   Evidence: PMID 12296989 Closed in the default model.

71. glucuronidation of 1-hydroxy ibuprofen (MAR12333), EC 2.4.1.17
   UDP-glucuronate + 1-hydroxy S-ibuprofen -> UDP + 1-hydroxy S-ibuprofen-glucuronide  (endoplasmic reticulum)
   Genes: UGT2B7 or UGT1A9 or UGT1A3
   Evidence: PMID 9515184 Closed in the default model.

72. 1HIBUPGLUitr (MAR12882)
   1-hydroxy S-ibuprofen-glucuronide [endoplasmic reticulum] -> 1-hydroxy S-ibuprofen-glucuronide [cytosol] Closed in the default model.

73. release of 1-hydroxy S-ibuprofen-glucuronide into hepatic vein (MAR12332)
   1-hydroxy S-ibuprofen-glucuronide [cytosol] -> 1-hydroxy S-ibuprofen-glucuronide [extracellular]
   Evidence: PMID 9515184 Closed in the default model.

74. 1HIBUP_Sitr (MAR12881)
   1-hydroxy S-ibuprofen [endoplasmic reticulum] -> 1-hydroxy S-ibuprofen [cytosol] Closed in the default model.

75. release of 1-hydroxy-ibuprofen into hepatic vein (MAR12334)
   1-hydroxy S-ibuprofen [cytosol] -> 1-hydroxy S-ibuprofen [extracellular]
   Evidence: PMID 9515184 Closed in the default model.

76. oxidation of S-ibuprofen to 2-hydroxy-ibuprofen in heaptocytes (MAR12747), EC 1.14.13.-, 1.14.14.1
   H+ + NADPH + O2 + ibuprofen-S -> H2O + NADP+ + 2-hydroxy-S-ibuprofen  (endoplasmic reticulum)
   Genes: CYP2C9 or CYP2C8 or CYP3A4 or CYP2C19
   Evidence: PMID 9296349, 12296989, 18787056 Closed in the default model.

77. glucuronidation of S-2-hydroxy ibuprofen (MAR12355), EC 2.4.1.17
   UDP-glucuronate + 2-hydroxy-S-ibuprofen -> UDP + 2-hydroxy S-ibuprofen-glucuronide  (endoplasmic reticulum)
   Genes: UGT2B7 or UGT1A9 or UGT1A3
   Evidence: PMID 9515184 Closed in the default model.

78. 2HIBUPGLUC_Sitr (MAR12888)
   2-hydroxy S-ibuprofen-glucuronide [endoplasmic reticulum] -> 2-hydroxy S-ibuprofen-glucuronide [cytosol] Closed in the default model.

79. release of 2-hydroxy S-ibuprofen-glucuronide into hepatic vein (MAR12353)
   2-hydroxy S-ibuprofen-glucuronide [cytosol] -> 2-hydroxy S-ibuprofen-glucuronide [extracellular]
   Evidence: PMID 9515184 Closed in the default model.

80. 2HIBUP_Sitr (MAR12887)
   2-hydroxy-S-ibuprofen [endoplasmic reticulum] -> 2-hydroxy-S-ibuprofen [cytosol] Closed in the default model.

81. release of S-2-hydroxy-ibuprofen into hepatic vein (MAR12356)
   2-hydroxy-S-ibuprofen [cytosol] -> 2-hydroxy-S-ibuprofen [extracellular]
   Evidence: PMID 9515184 Closed in the default model.

82. oxidation of S-ibuprofen to 3-hydroxy-ibuprofen in heaptocytes (MAR12748), EC 1.14.13.-, 1.14.14.1
   H+ + NADPH + O2 + ibuprofen-S -> H2O + NADP+ + 3-hydroxy S-ibuprofen  (endoplasmic reticulum)
   Genes: CYP2C9 or CYP2C8 or CYP3A4 or CYP2C19
   Evidence: PMID 9296349, 18787056 Closed in the default model.

83. glucuronidation of S-3-hydroxy ibuprofen (MAR12367), EC 2.4.1.17
   UDP-glucuronate + 3-hydroxy S-ibuprofen -> UDP + 3-hydroxy S-ibuprofen-glucuronide  (endoplasmic reticulum)
   Genes: UGT2B7 or UGT1A9 or UGT1A3
   Evidence: PMID 9515184 Closed in the default model.

84. 3HIBUPGLUC_Sitr (MAR12892)
   3-hydroxy S-ibuprofen-glucuronide [endoplasmic reticulum] -> 3-hydroxy S-ibuprofen-glucuronide [cytosol] Closed in the default model.

85. release of 3-hydroxy S-ibuprofen-glucuronide into hepatic vein (MAR12365)
   3-hydroxy S-ibuprofen-glucuronide [cytosol] -> 3-hydroxy S-ibuprofen-glucuronide [extracellular]
   Evidence: PMID 9515184 Closed in the default model.

86. 3HIBUP_Sitr (MAR13022)
   3-hydroxy S-ibuprofen [endoplasmic reticulum] -> 3-hydroxy S-ibuprofen [cytosol] Closed in the default model.

87. release of S-3-hydroxy-ibuprofen into hepatic vein (MAR12368)
   3-hydroxy S-ibuprofen [cytosol] -> 3-hydroxy S-ibuprofen [extracellular]
   Evidence: PMID 9515184 Closed in the default model.

88. oxidation of S-3-hydroxy ibuprofen to S-carboxy ibuprofen (MAR12749), EC 1.14.13.-
   O2 + 3-hydroxy S-ibuprofen -> H+ + H2O + S-carboxy ibuprofen  (cytosol)
   Genes: CYP2C9
   Evidence: PMID 9515184, 12296989, 9296349 Closed in the default model.

89. release of S-carboxy ibuprofen into hepatic vein (MAR12529)
   S-carboxy ibuprofen [cytosol] -> S-carboxy ibuprofen [extracellular]
   Evidence: PMID 9515184 Closed in the default model.

90. CARIBUP_Sitr (MAR12936)
   S-carboxy ibuprofen [cytosol] -> S-carboxy ibuprofen [endoplasmic reticulum] Closed in the default model.

91. glucuronidation of S-carboxy ibuprofen (MAR12528), EC 2.4.1.17
   UDP-glucuronate + S-carboxy ibuprofen -> UDP + S-carboxy ibuprofen glucuronide  (endoplasmic reticulum)
   Genes: UGT2B7 or UGT1A9 or UGT1A3
   Evidence: PMID 9515184 Closed in the default model.

92. passive diffusion of ibuprofen_S (MAR12752)
   ibuprofen-S [extracellular] -> ibuprofen-S [cytosol]
   Evidence: PMID 20726987 Closed in the default model.

93. taurine conjugation of S-ibuprofen (MAR12745)
   taurine + ibuprofen-CoA-S form -> CoA + H+ + taurine conjugate of S-ibuprofen  (cytosol) Closed in the default model.

94. release of taurine conjugate of S-ibuprofen into hepatic vein (MAR12853)
   taurine conjugate of S-ibuprofen [cytosol] -> taurine conjugate of S-ibuprofen [extracellular]
   Evidence: PMID 9515184 Closed in the default model.

95. IBUP_Ritr (MAR12955)
   ibuprofen-R [cytosol] -> ibuprofen-R [endoplasmic reticulum] Closed in the default model.

96. oxidation of R-ibuprofen to 2-hydroxy-ibuprofen in heaptocytes (MAR12738), EC 1.14.13.-, 1.14.14.1
   H+ + NADPH + O2 + ibuprofen-R -> H2O + NADP+ + 2-hydroxy-R-ibuprofen  (endoplasmic reticulum)
   Genes: CYP2C9 or CYP2C8 or CYP3A4 or CYP2C19
   Evidence: PMID 9296349, 18787056 Closed in the default model.

97. 2HIBUP_Ritr (MAR12886)
   2-hydroxy-R-ibuprofen [endoplasmic reticulum] -> 2-hydroxy-R-ibuprofen [cytosol] Closed in the default model.

98. release of R-2-hydroxy-ibuprofen into hepatic vein (MAR12354)
   2-hydroxy-R-ibuprofen [cytosol] -> 2-hydroxy-R-ibuprofen [extracellular]
   Evidence: PMID 9515184 Closed in the default model.

99. oxidation of R-ibuprofen to 3-hydroxy-ibuprofen in heaptocytes (MAR12739), EC 1.14.13.-, 1.14.14.1
   H+ + NADPH + O2 + ibuprofen-R -> H2O + NADP+ + 3-hydroxy R-ibuprofen  (endoplasmic reticulum)
   Genes: CYP2C9 or CYP2C8 or CYP3A4 or CYP2C19
   Evidence: PMID 9296349, 18787056 Closed in the default model.

100. 3HIBUP_Ritr (MAR12891)
   3-hydroxy R-ibuprofen [endoplasmic reticulum] -> 3-hydroxy R-ibuprofen [cytosol] Closed in the default model.

101. release of R-3-hydroxy-ibuprofen into hepatic vein (MAR12366)
   3-hydroxy R-ibuprofen [cytosol] -> 3-hydroxy R-ibuprofen [extracellular]
   Evidence: PMID 9515184 Closed in the default model.

102. oxidation of R-3-hydroxy ibuprofen to R-carboxy ibuprofen (MAR12740), EC 1.14.13.-
   O2 + 3-hydroxy R-ibuprofen -> H+ + H2O + R-carboxy ibuprofen  (cytosol)
   Genes: CYP2C9
   Evidence: PMID 9515184, 12296989, 9296349 Closed in the default model.

103. release of R-carboxy ibuprofen into hepatic vein (MAR12527)
   R-carboxy ibuprofen [cytosol] -> R-carboxy ibuprofen [extracellular]
   Evidence: PMID 9515184 Closed in the default model.

104. passive diffusion of ibuprofen_R (MAR12743)
   ibuprofen-R [extracellular] -> ibuprofen-R [cytosol]
   Evidence: PMID 20726987 Closed in the default model.

105. uptake of Losartan-E3174 into hepatocytes via diffusion (MAR12755)
   Losartan-E3174/ losartan-M6 [extracellular] -> Losartan-E3174/ losartan-M6 [cytosol]
   Evidence: PMID 16029066 Closed in the default model.

106. efflux of Losartan-N1-glucuronide into hepatic vein (MAR12759)
   Losartan-N1-glucuronide [cytosol] -> Losartan-N1-glucuronide [extracellular]
   Evidence: PMID 9918907, 16029066, 9518174, 1352222 Closed in the default model.

107. efflux of Losartan-M1 into hepatic vein (MAR12762)
   Losartan-M1 [cytosol] -> Losartan-M1 [extracellular]
   Evidence: PMID 9918907, 16029066, 9518174, 1352222 Closed in the default model.

108. efflux of Losartan-M2 into hepatic vein (MAR12764)
   Losartan-M2 [cytosol] -> Losartan-M2 [extracellular]
   Evidence: PMID 9918907, 16029066, 9518174, 1352222 Closed in the default model.

109. efflux of Losartan-M4 (glucuronide derivative) into hepatic vein (MAR12766)
   Losartan-M4 (glucuronide derivative) [cytosol] -> Losartan-M4 (glucuronide derivative) [extracellular]
   Evidence: PMID 9918907, 16029066, 9518174, 1352222 Closed in the default model.

110. efflux of Losartan-M5 into hepatic vein (MAR12768)
   Losartan-M5 [cytosol] -> Losartan-M5 [extracellular]
   Evidence: PMID 9918907, 16029066, 9518174, 1352222 Closed in the default model.

111. uptake of Losartan-N2-glucuronide / Losartan-M7 into hepatocytes via diffusion (MAR12769)
   Losartan-N2-glucuronide / Losartan-M7 [extracellular] -> Losartan-N2-glucuronide / Losartan-M7 [cytosol]
   Evidence: PMID 16029066 Closed in the default model.

112. efflux of N-desmethyl-rosuvastatin into bile (MAR12793)
   ATP [cytosol] + H2O [cytosol] + N-desmethyl-rosuvastatin [cytosol] -> ADP [cytosol] + H+ [cytosol] + Pi [cytosol] + N-desmethyl-rosuvastatin [extracellular]
   Genes: ABCG2 Closed in the default model.

113. oxidation of nifepine to nitropyridine metabolite in hepatocytes (MAR12801)
   NADP+ + nifedipine -> H+ + NADPH + Nitropyridine metabolite of nifedipine  (cytosol)
   Evidence: PMID 3203042, 12814972, 3609112
   MetaNetX MNXR159779 Closed in the default model.

114. exit of nitropyridine metabolite of nifedipine into portal vein (MAR12799)
   Nitropyridine metabolite of nifedipine [cytosol] -> Nitropyridine metabolite of nifedipine [extracellular]
   Evidence: PMID 3203042 Closed in the default model.

115. NFDNPYitr (MAR12971)
   Nitropyridine metabolite of nifedipine [cytosol] -> Nitropyridine metabolite of nifedipine [endoplasmic reticulum] Closed in the default model.

116. demethylation of nitropyridine metabolite of nifedipine in hepatocytes (MAR12796)
   SAH + Nitropyridine metabolite of nifedipine -> SAM + acid metabolite of nifedipine  (endoplasmic reticulum)
   Evidence: PMID 3203042, 12814972, 3609112 Closed in the default model.

117. oxidation of acid metabolite of nifedipine in hepatocytes (MAR12794), EC 1.14.13.-, 1.14.14.1
   H+ + NADPH + O2 + acid metabolite of nifedipine -> H2O + NADP+ + hydroxy metabolite of nifedipine  (endoplasmic reticulum)
   Genes: CYP3A5 or CYP3A4
   Evidence: PMID 3203042, 12814972, 3609112 Closed in the default model.

118. NFDOHitr (MAR12972)
   hydroxy metabolite of nifedipine [endoplasmic reticulum] -> hydroxy metabolite of nifedipine [cytosol] Closed in the default model.

119. lactonization of hydroxy metabolite of nifedipine in hepatocytes (MAR12797)
   H+ + hydroxy metabolite of nifedipine -> H2O + lactone form of nifedipine  (cytosol)
   Evidence: PMID 3203042, 12814972, 3609112 Closed in the default model.

120. exit of lactone form of nifedipine into portal vein (MAR12798)
   lactone form of nifedipine [cytosol] -> lactone form of nifedipine [extracellular]
   Evidence: PMID 3203042 Closed in the default model.

121. exit of hydroxy metabolite of nifedipine into portal vein (MAR12800)
   hydroxy metabolite of nifedipine [cytosol] -> hydroxy metabolite of nifedipine [extracellular]
   Evidence: PMID 3203042 Closed in the default model.

122. NFDACitr (MAR12999)
   acid metabolite of nifedipine [endoplasmic reticulum] -> acid metabolite of nifedipine [cytosol] Closed in the default model.

123. exit of acid metabolite of nifedipine into portal vein (MAR12795)
   acid metabolite of nifedipine [cytosol] -> acid metabolite of nifedipine [extracellular]
   Evidence: PMID 3203042 Closed in the default model.

124. efflux of pitavastatin-M3 into bile (MAR12816)
   ATP [cytosol] + H2O [cytosol] + pitavastatin-M3 [cytosol] -> ADP [cytosol] + H+ [cytosol] + Pi [cytosol] + pitavastatin-M3 [extracellular]
   Genes: ABCG2 Closed in the default model.

125. efflux of rosuvastatin-5S-lactone into bile (MAR12831)
   ATP [cytosol] + H2O [cytosol] + rosuvastatin-5S-lactone [cytosol] -> ADP [cytosol] + H+ [cytosol] + Pi [cytosol] + rosuvastatin-5S-lactone [extracellular]
   Genes: ABCG2 Closed in the default model.

126. conversion of lactone to open acid form of rosuvastatin (MAR12832), EC 3.1.1.81
   2 H2O + rosuvastatin-5S-lactone -> 2 H+ + rosuvastatin  (cytosol)
   Genes: PON3
   Evidence: PMID 14693307, 11256847, 22108655, 11950779, 15801541 Closed in the default model.

127. efflux of rosuvastatin by BCRP from the enterocytes into lumen (MAR12828)
   ATP [cytosol] + H2O [cytosol] + rosuvastatin [cytosol] -> ADP [cytosol] + H+ [cytosol] + Pi [cytosol] + rosuvastatin [extracellular]
   Genes: ABCG2 Closed in the default model.

128. uptake of rosuvastatin by enterocytes (MAR12835)
   HCO3- [cytosol] + rosuvastatin [extracellular] -> HCO3- [extracellular] + rosuvastatin [cytosol]
   Genes: SLCO1A2 or SLCO2B1 Closed in the default model.

129. uptake of pravastatin by enterocytes (MAR12826)
   HCO3- [cytosol] + pravastatin [extracellular] <-> HCO3- [extracellular] + pravastatin [cytosol]
   Genes: SLCO2B1
   Evidence: PMID 12724351

130. isomerization of pravastatin to 3-alpha-iso-pravastatin in hepatocytes (MAR12382)
   pravastatin -> 3-alpha-iso-pravastatin  (cytosol)
   Evidence: PMID 9929499, 1680649, 11192473, 9804052 Closed in the default model.

131. efflux of 3-alpha-iso-pravastatin into bile (MAR12383)
   ATP [cytosol] + H2O [cytosol] + 3-alpha-iso-pravastatin [cytosol] -> ADP [cytosol] + H+ [cytosol] + Pi [cytosol] + 3-alpha-iso-pravastatin [extracellular]
   Genes: ABCC2 or ABCB11 or ABCG2
   Evidence: PMID 16714062, 17177112 Closed in the default model.

132. uptake of 3-alpha-iso-pravastatin by hepatocytes (MAR12385)
   HCO3- [cytosol] + 3-alpha-iso-pravastatin [extracellular] -> HCO3- [extracellular] + 3-alpha-iso-pravastatin [cytosol]
   Genes: SLCO1B1 or SLCO2B1
   Evidence: PMID 17177112 Closed in the default model.

133. 3-alpha-iso-pravastatin exit into portal blood (MAR12384)
   3-alpha-iso-pravastatin [cytosol] -> 3-alpha-iso-pravastatin [extracellular]
   Evidence: PMID 11192473 Closed in the default model.

134. isomerization of pravastatin to 6-epi-pravastatin in hepatocytes (MAR12430)
   pravastatin -> 6-epipravastatin  (cytosol)
   Evidence: PMID 9929499, 1680649, 11192473, 9804052 Closed in the default model.

135. efflux of 6-epipravastatin into bile (MAR12428)
   ATP [cytosol] + H2O [cytosol] + 6-epipravastatin [cytosol] -> ADP [cytosol] + H+ [cytosol] + Pi [cytosol] + 6-epipravastatin [extracellular]
   Genes: ABCC2 or ABCB11 or ABCG2
   Evidence: PMID 16714062, 17177112 Closed in the default model.

136. uptake of 6-epi-pravastatin by hepatocytes (MAR12431)
   HCO3- [cytosol] + 6-epipravastatin [extracellular] -> HCO3- [extracellular] + 6-epipravastatin [cytosol]
   Genes: SLCO1B1 or SLCO2B1
   Evidence: PMID 17177112 Closed in the default model.

137. 6-epi-pravastatin exit into portal blood (MAR12429)
   6-epipravastatin [cytosol] -> 6-epipravastatin [extracellular]
   Evidence: PMID 11192473 Closed in the default model.

138. pravastatin efflux into lumen for excretion into feces (MAR12821)
   ATP [cytosol] + H2O [cytosol] + pravastatin [cytosol] -> ADP [cytosol] + H+ [cytosol] + Pi [cytosol] + pravastatin [extracellular]
   Genes: ABCC2 or ABCG2
   Evidence: PMID 17177112
   Rhea 63909, 63908 Closed in the default model.

139. uptake of pravastatin by enterocytes via proton coupled mechanism (MAR12825)
   H+ [extracellular] + pravastatin [extracellular] -> H+ [cytosol] + pravastatin [cytosol]
   Evidence: PMID 11192473, 1680649, 11192473 Closed in the default model.

140. pravastatin exit into portal blood (MAR12827)
   pravastatin [cytosol] -> pravastatin [extracellular]
   Evidence: PMID 11192473 Closed in the default model.

141. PVSitr (MAR12979)
   pravastatin [cytosol] <-> pravastatin [endoplasmic reticulum]

142. conversion of pravastatin to 3-alpha-5-beta-dihydroxy pravastatin in entercoytes (MAR12360), EC 1.14.13.-
   H+ + 2 NADPH + 2 O2 + pravastatin -> 2 H2O + 2 NADP+ + 3'-alpha,5'beta-dihydroxy-pravastatin / 3'-alpha5'beta6'beta-trihydroxy pravastatin  (endoplasmic reticulum)
   Genes: CYP3A4
   Evidence: PMID 9929499, 1680649, 9804052, 11192473 Closed in the default model.

143. 35DHPVSitr (MAR12889)
   3'-alpha,5'beta-dihydroxy-pravastatin / 3'-alpha5'beta6'beta-trihydroxy pravastatin [endoplasmic reticulum] -> 3'-alpha,5'beta-dihydroxy-pravastatin / 3'-alpha5'beta6'beta-trihydroxy pravastatin [cytosol] Closed in the default model.

144. 3-alpha-5-beta-dihydroxy pravastatin exit into portal blood (MAR12361)
   3'-alpha,5'beta-dihydroxy-pravastatin / 3'-alpha5'beta6'beta-trihydroxy pravastatin [cytosol] -> 3'-alpha,5'beta-dihydroxy-pravastatin / 3'-alpha5'beta6'beta-trihydroxy pravastatin [extracellular]
   Evidence: PMID 11192473 Closed in the default model.